Exchange/demand reaction in Streptococcus agalactiae GB00561
Subsystem of AGORA2 Streptococcus agalactiae GB00561, a genome-scale metabolic model of Streptococcus agalactiae GB00561, version 2.01. It holds 472 reactions and 124 genes.

1. Demand for ATP, Cytosolic
   ATP + Water => ADP + proton + hydrogenphosphate  (cytosol)

2. DNA replication
   => DNA replication  (cytosol)
   Genes: (dnaA or SAG0330_RS119855) and SAG0330_RS120645 and (SAG0330_RS112775 or WP_000734875.1 or WP_000196883.1) and (QOR44_RS03030 or gyrB or SAG0330_RS113300) and (SAG0330_RS116830 or WP_000246611.1) and SAG0330_RS117790 and SAG0330_RS116490 and unknown gene and SAG0330_RS114875 and (SAG0330_RS115125 or WP_001152975.1) and (SAG0330_RS121405 or WP_000221690.1) and SAG0330_RS119860 and (SAG0330_RS118870 or SAG0330_RS115510) and SAG0330_RS120450 and SAG0330_RS119960 and SAG0330_RS117860 and SAG0330_RS117795 and (QOR44_RS07790 or SAG0330_RS121400) and (WP_001231960.1 or SAG0330_RS122390 or SAG0330_RS120880 or SAG0330_RS122395) and unknown gene and SAG0330_RS121705 and SAG0330_RS122065 and SAG0330_RS120350

3. Protein biosynthesis
   => Protein biosynthesis  (cytosol)
   Genes: SAG0330_RS121840 and unknown gene and SAG0330_RS121770 and SAG0330_RS119800 and SAG0330_RS119565 and SAG0330_RS114810 and SAG0330_RS113955 and SAG0330_RS113970 and SAG0330_RS113880 and SAG0330_RS114150 and SAG0330_RS120255 and SAG0330_RS113995 and SAG0330_RS113950 and SAG0330_RS114440 and SAG0330_RS113960 and SAG0330_RS112480 and SAG0330_RS113905 and SAG0330_RS121270 and SAG0330_RS119650 and SAG0330_RS115340 and SAG0330_RS114225 and SAG0330_RS113875 and SAG0330_RS117515 and SAG0330_RS117490 and SAG0330_RS113915 and (SAG0330_RS122070 or fmt) and SAG0330_RS119305 and SAG0330_RS112160 and SAG0330_RS112555 and unknown gene and SAG0330_RS119915 and SAG0330_RS119350 and SAG0330_RS118640 and SAG0330_RS114450 and SAG0330_RS122480 and SAG0330_RS112550 and SAG0330_RS113885 and SAG0330_RS120885 and SAG0330_RS119570 and SAG0330_RS112490 and SAG0330_RS113925 and SAG0330_RS115000 and SAG0330_RS119555 and SAG0330_RS117545 and SAG0330_RS113930 and SAG0330_RS120245 and SAG0330_RS114010 and SAG0330_RS120540 and SAG0330_RS116205 and SAG0330_RS121850 and SAG0330_RS121150 and SAG0330_RS113890 and SAG0330_RS117300 and SAG0330_RS121155 and SAG0330_RS119535 and SAG0330_RS113910 and SAG0330_RS113965 and SAG0330_RS119560 and SAG0330_RS112785 and SAG0330_RS113935 and SAG0330_RS120875 and SAG0330_RS117540 and SAG0330_RS113130 and SAG0330_RS113975 and SAG0330_RS113455 and SAG0330_RS114000 and SAG0330_RS113900 and SAG0330_RS114445 and SAG0330_RS112430 and (SAG0330_RS113945 or SAG0330_RS121075) and SAG0330_RS113895 and SAG0330_RS113940 and SAG0330_RS119665 and SAG0330_RS113920 and SAG0330_RS116395 and SAG0330_RS112165 and SAG0330_RS115075

4. RNA transcription
   => RNA transcription  (cytosol)
   Genes: unknown genes and SAG0330_RS114850 and SAG0330_RS112335 and SAG0330_RS114870 and SAG0330_RS112400 and SAG0330_RS114855 and (rpoD or SAG0330_RS112770) and SAG0330_RS117310 and SAG0330_RS117315 and (WP_000754611.1 or SAG0330_RS119025) and SAG0330_RS114005 and SAG0330_RS119170

Boundary reactions, cytosol, leaves the system: 5-deoxyribose; 5-Methylthio-D-ribose; Hydroquinone; Sodium; Biotin; 5-Deoxyadenosine; teichuronic acid (GlcA + GalNac, 45 repeating unit).

Boundary reactions, cytosol, both ways: 4,5-dihydroxy-2,3-pentanedione; Produced biomass; Peptidoglycan polymer (n-1 subunits); Sulfur.

Boundary reactions, extracellular space, both ways: 1-hydroxy S-ibuprofen; 1-hydroxy S-ibuprofen-glucuronide; 1-OH-midazolam-glucuronide; 1-OH-midazolam; meso-2,6-Diaminoheptanedioate; 2-hydroxy-atorvastatin-acid / ortho-hydroxy-atorvastatin acid; 2-hydroxy-atorvastatin-acyl-glucuronide; 2-hydroxy-atorvastatin-lactone / ortho-hydroxy-atorvastatin lactone; 2-hydroxy-atorvastatin-lactone-glucuronide; 2-hydroxy-S-ibuprofen; 2-hydroxy S-ibuprofen-glucuronide; 2-Hydroxycarbamazepine; 2-Hydroxy Carbamazepine Glucuronide; 2-Hydroxymetronidazole; 2-Hydroxymetronidazole Glucuronide; 3-hydroxy S-ibuprofen; 3-hydroxy S-ibuprofen-glucuronide; 3-methoxy-acetaminophen; 3-Hydroxycarbamazepine; 3-Hydroxy Carbamazepine Glucuronide; 3-Hydroxydesloratadine; 3-Hydroxydesloratadine Glucuronide; 3-Hydroxy N-Desethylamiodarone (3-Hydroxy_MDEA) (M8); 3-Hydroxy N-Desethylamiodarone Glucuronide (3-Hydroxy_MDEA_Glc) (M15); 3-Hydroxymorphinan; 3-Hydroxymorphinan O-Glucuronide; 4-Amino-5-hydroxymethyl-2-methylpyrimidine; 4-Dehydroxytempol; 4-Dehydroxytempol 1-O-Glucuronide; 4-OH-midazolam-glucuronide; 4-Hydroxydiclofenac; 4-Hydroxydiclofenac Glucuronide; 4-Hydroxybenzyl Ketoprofen; 4-Hydroxybenzyl Ketoprofen Glucuronide; 4-Hydroxy Levamisole (M1); 4-Hydroxy Levamisole Glucuronide; 4-Hydroxymethamphetamine; 4-Hydroxymethamphetamine Glucuronide; 4-Hydroxypropanolol; 4-Hydroxypropranolol Glucuronide; 4-Hydroxytriazolam; 4-Hydroxy Triazolam Glucuronide; 4-Hydroxyvoriconazole; 4-Hydroxyvoriconazole Glucuronide; 4-OH-midazolam; 5-Hydroxy-Sulfapyridine; 5-Hydroxy-Sulfapyridine-O-Glucuronide; 5-hydroxy-fluvastatin; 5-hydroxy-fluvastatin-glucuronide; 6-beta-OH-gliclazide; 6-beta-OH-gliclazide-glucuronide; 6-hydroxy-fluvastatin; 6-hydroxy-fluvastatin-glucuronide; 7-beta-OH-gliclazide; 7-beta-OH-gliclazide-glucuronide; 7-hydroxy-Efavirenz; 7-hydroxy-Efavirenz Glucuronide; 8,14-Dihydroxyefavirenz; 8,14-Dihydroxyefavirenz Glucuronide; 8-hydroxy-Efavirenz; 8-hydroxy-Efavirenz Glucuronide; chenodeoxycholate; N-Hydroxylated Phenacetin; N-Hydroxylated Phenacetin Glucuronide; R-6-Hydroxywarfarin; R-6-Hydroxywarfarin Glucuronate; R-7-Hydroxywarfarin; R-7-Hydroxy Warfarin Glucuronate; R-8-Hydroxywarfarin; R-8-Hydroxywarfarin Glucuronate; S-4-Hydroxywarfarin; S-4-Hydroxywarfarin Glucuronate; S-6-Hydroxywarfarin; S-6-Hydroxywarfarin Glucuronate; Acetate; Acetyl 4-Aminobenzoylglycine; Acetyl 4-Aminobenzoylglycine Glucuronide; Acetaldehyde; N-acetyl-D-glucosamine; acetaminophen/ paracetamol; Acetaminophen Glucuronide; Acetaminophen glucuronide; N-acetylneuraminate; (R)-Acetoin; Adenine; Adenosylcobalamin; L-alanine; L-alanyl-L-aspartate; L-alanyl-L-glutamine; L-alanyl-L-glutamate; L-alanylglycine; L-alanyl-L-histidine; L-alanyl-L-leucine; L-alanyl-L-threonine; 4-Hydroxyalprazolam; 4-Hydroxyalprazolam Glucuronide; Alpha-Hydroxyalprazolam; Alpha-Hydroxyalprazolam Glucuronide; Desmethylalfentanil (AM14); Desmethylalfentanil Glucuronide (AM14 Glucuronide); AM1c (cyclosporine); AM1c-glucuronide (cyclosporine); N-(4-Hydroxyphenyl)Propanamide (AM5); N-(4-Hydroxyphenyl)Propanamide Glucuronide (AM5 Glucuronide); Desmethylnoralfentanil (AM6); Desmethylnoralfentanil Glucuronide (AM6 Glucuronide); Amiodarone; Carboxylamiodarone (M12); Carboxylamiodarone Glucuronide (M19); Amiodarone Glucuronide (M16); 4-Aminobenzoylglycine; 4-Aminobenzoylglycine Glucuronide; Oxidation Product Of M3 M6; Amantadine M6 Glucuronide; L-arabinose; Arbutin; L-arginine; Arsenobetaine; L-asparagine; L-aspartate; atorvastatin-acid; atorvastatin-acyl-glucuronide / G2; atorvastatin-ether-glucuronide -G1; atorvastatin-lactone; atorvastatin-lactone-ether-glucuronide / G3; (Bis-(P-Hydroxyphenyl)-Pyridyl-2-Methane; Bis-(P-Hydroxy-Phenyl)-Pyridyl-2-Methane Glucuronide; BILR 355; BILR M10; BILR M12; BILR M14; BILR M15; BILR M16; BILR M7; Bosentan; Bosentan Glucuronide; Biotin; benzoate; Benzoic Acid Glucuronide; calcium(2+); S-carboxy ibuprofen; S-carboxy ibuprofen glucuronide; Carbamazepine; Carbamazepine Glucuronide; Cadmium; CD6168; CD6168 Glucuronide; cellobiose; L-cysteinylglycine; Chloramphenicol.

Boundary reactions, extracellular space, both ways: Chloramphenicol 3-Glucuronide; Choline; Cholate; Choline sulfate; Citrate; Chloride; Celecoxib; Carboxycelecoxib; Carboxycelecoxib Glucuronide; Celecoxib Glucuronide; Clopidogrel Carboxylic Acid; Clopidogrel Acyl-Beta-D-Glucuronide; Carbon dioxide; Co2+; L-Carnitine; cerivastatin-M1; cerivastatin-M23; crotonobetaine; Cu2+; cerivastatin-M1-glucuronide; cerivastatin-M23-glucuronide; L-cysteine; Deaminated Amiodarone (M5); Deaminated Amiodarone Glucuronide (M14); Diclofenac; Diclofenac Acyl Glucuronide; deoxycholic acid; Di-N-Desethylamiodarone (DDEA); Di-N-Desethylamiodarone Glucuronide Conjugate (DDEA_Glc); Desmethylastemizole; Desmethylastemozole Glucuronide; Gemcitabine; 2,2-Difluorodeoxyuridine; glycochenodeoxycholate; 1,4-Dihydroxy-2-naphthoate; Diacetyl; Digoxin; Digoxin 16-Glucuronide; Deleobuvir; Deleobuvir Glucuronide; 5-O-Desmethyl Donepezil; 6-O-Desmethyldonepezil; Donepezil Metabolite M11; Donepezil Metabolite M12; Donepezil Metabolite M13; Donepezil Metabolite M14; Donepezil Metabolite M9; Etravarine Dihydroxylated (M4, M5, M6); Etravarine Dihydroxylated Glucuronide; Dihydroxyvoriconazole; Dihydroxyvoriconazole Glucuronide; 2-deoxy-D-ribose; Dextrorphan; Dextrorphan O-Glucuronide; Efavirenz; Efavirenz Glucuronide; Eltrombopag; Eltrombopag Glucuronide (M2); Eltrombopag M3 (Glucuronide Conjugate); Eltrombopag M4 (Glucuronide Conjugate); Estradiol c; Estriol c; Estrone cytosol; Ethanol; Ezetimibe; Ezetimibe Glucuronide; Fe2+; Fe3+; Ferrichrome; Formate; D-Fructose; fluvastatin; fluvstatin-glucuronide; des-isopropyl-dihydro-fluvastatin-tetranor; des-isopropyl-dihydro-fluvastatin-tetranor-glucuronide; D-Galactose; galactitol; D-Glucosamine; gamma-butyrobetaine; glycocholate; glucuronide-conjugate of 3-methoxy-acetaminophen; D-glucose; D-glucuronate; L-glutamine; Galantamine; Galantamine Glucuronide; L-glutamate; Glycine; Glycyl-L-asparagine; Glycyl-L-aspartate; glycine betaine; Glycerol; Glycerol 3-phosphate; Gly-Cys; Glycyl-L-glutamine; Glycyl-L-glutamate; Glycylleucine; Glycyl-L-methionine; Glycylphenylalanine; Glycylproline; Glycyl-L-tyrosine; Gemfibrozil; Gemfibrozil 1-O-Beta-Glucuronide; Gemfibrozil M1 (4-Ring Hydroxylated Metabolite); Gemfibrozil M2 (Benzyl Alcohol Metabolite); Gemfibrozil M3 (Benzoic Acid Metabolite); M3 Glucuronide; M2 Glucuronide; M1 Glucuronide; glucuronide-thiomethyl-acetaminophen conjugate; proton; Water; Hydrogen sulfide; Hg2+; L-histidine; Hesperetin; Hesperetin 3,7-Diglucuronide; Hesperetin 3-O-Glucuronide (Aglycone Of Hesperidin); Hesperetin 3-O-Sulfate; Hesperetin 3-O-Glucuronide 7-Sulfate; Hesperetin 7-O-Glucuronide (Aglycone Of Hesperidin); Hesperetin 7-O-Sulfate; Hesperetin 7-O-Glucuronide 3-Sulfate; ibuprofen-S; ibuprofen acyl glucuronide; L-isoleucine; Indomethacin; Indomethacin Glucuronide; Indinavir; Indanyl Glucuronide M1; Isosorbide 5-Mononitrate; Isosorbide 5-Mononitrate 2-Beta-D-Glucuronide; potassium; Ketoprofen (2-(3-Benzoylphenyl)Propionic Acid); Ketoprofen Glucuronide; D-lactate; L-lactate; L-leucine; Losartan-E3174/ losartan-M6; Losartan; Losartan-N1-glucuronide; Losartan-M4 (glucuronide derivative); Losartan-N2-glucuronide / Losartan-M7; L-lysine; Maltose; Maltohexaose; maltotriose; D-Mannose; Midazolam; Midazolam Glucuronide.

Boundary reactions, extracellular space, both ways: Midazolam-Glucuronide; D-Methionine; L-methionine; L-methionyl-L-alanine; L-methionine-R-sulfoxide; L-Methionine Sulfoxide; magnesium; Misonidazole; Misonidazole Glucuronide; Mn2+; D-Mannitol; Menaquinone 7; Menaquinone 8; Morphine; Morphine 3-Glucuronide; Morphine 6-Glucuronide; Metronidazole; Metronidazole Beta-D-Glucuronide; Sodium; Nicotinate; Ammonium; Nisoldipine (M5); Nisoldipine (M5) Glucuronide; Norverapamil; Norverapamil Glucuronide; O2; O-Desmethylepigalantamine; O-Desmethylepigalantamine Glucuronide; O-Desmethylgalantamine; O-Desmethylgalantamine Glucuronide; Etravarine Monohydroxylated (M1, M2, M3); Etravarine Monohydroxylated Glucuronide (M7); P-Hydroxyphenobarbital; Phenobarbital O-Glucuronide; Ornithine; Lead; L-phenylalanine; Protoheme; p-hydroxyphenylpropionic acid; 3-(3-Hydroxyphenyl)Propionate Glucuronide; Phenacetin Glucuronide; hydrogenphosphate; (R)-Pantothenate; L-proline; Probenecid; Probenecid Acyl Beta-D-Glucuronide; Prontosil; Prontosil Glucuronide; Propranolol; Propranolol Glucuronide; Paroxetine Mi; Paroxetine Mii; Paroxetine Mii Glucuronide; Paroxetine Mi Glucuronide; Putrescine; pitavastatin; pitavastatin-glucuronide; pullulan (n=1200 repeat units, alpha-1,4 and alph-1,6 bounds); pravastatin; pravastatin glucuronide; Ubiquinone-8; R406; Lactam N-Glucuronide Of R406; R529; Glucuronide R529; Regorafenib; Repaglinide; Repaglinide Acyl-Beta-D-Glucuronide; D-ribose; Riboflavin; SKF 104557 (N-Despropyl Ropinirole); SKF 104557 Carbamyl Glucuronide; SKF 96990; SKF 96990 Glucuronide; Hydroxy Ropinirole; SKF 89124 Glucuronide; rosuvastatin; rosuvastatin-glucuronide; Salicin; Sb-611855 (Intermediate Of M3); Sb_Y (Intermediate Of M4); D-glucitol; SCH 488128; SCH 57871; SCH 57871 Glucuronide; L-serine; Nw 1689 (N-Dealkylated Safinamide); Nw 1689 Acyl Glucuronide; Sulfathiazole; Sulfathiazole Glucuronide; simvastatin-acyl-glucuronide; 2-Sulfamoylacetylphenol; 2-Sulfamoylacetylphenol Glucuronide; simvastatin dihydroxy acid form; SN-38; SN38 glucuronide; sulfate; Spermidine; Sulfinpyrazone; Sulfinpyrazone Glucuronide; Sulfinpyrazone Sulfone; Sulfinpyrazone Sulfone Glucuronide; Sitagliptin; Sitagliptin M3 (Ether Glucuronide Conjugate Of A Hydroxylated Derivative); Sitagliptin M4 (N-Carbomyl Glucuronide Conjugate); Succinate; Sucrose; N-(2-Methyl-3-Chlorophenyl)-Anthranilic Acid; Taurine; taurocholate; taurochenodeoxycholate; Taurodeoxycholic acid; Troglitazone; Troglitazone Glucuronide; Thiamin; L-threonine; thiomethyl-sulphoxide-conjugate-acetaminophen; Tolfenamic Acid; Tolfenamic Acid 1A; Tolfenamic Acid 1B; Tolfenamic Acid 1X; Tolfenamic Acid 2; Tolfenamic Acid 2A; Tolfenamic Acid 3; Tolfenamic Acid 4; N-(2-Hydroxymethyl-3-Chlorophenyl)-Anthranilic Acid; N-(2-Hydroxymethyl-3-Chloro-4-Hydroxyphenyl)-Anthranilic Acid; N-(2-Formyl-3-Chlorophenyl) Anthranilic Acid; N-(2-Methyl-3- Chloro-4-Hydroxyphenyl)-Anthranilic Acid; Tolfenamic Acid M4A; N-(2-Methyl-3-Chloro-5-Hydroxyphenyl)-Anthranilic Acid; Tolfenamic Acid M5A; Tolfenamic Acid M5B; N-(2-Carboxy-3-Chlorophenyl)-Anthranilic Acid; N-(2-Methyl-3-Chloro-4-Metoxyphenyl)-Anthranilic Acid; Telmisartan; Telmisartan Glucuronide; thiomethyl-conjugate-acetaminophen; Tolcapone; Tolcapone N-Acetyl Amino Metabolite; Tolcapone N-Acetyl Amino Glucuronide; Tolcapone Amine Derivative; Tolcapone Amine Glucuronide; Tolcapone 3-Beta-D-Glucuronide; Tempol 1-O-Glucuronide And 4-O-Glucoside; Tempol 4-O-Glucoside; Tempol 4-O-Glucuronide; Tempol Hydroxylamine; Trehalose; L-tryptophan.

Boundary reactions, extracellular space, both ways: thiomethyl-sulphoxide-acetaminophen-glucuronide; L-tyrosine; uracil; Urea; L-valine; Xanthine; Zinc.

Genes: dnaA, SAG0330_RS119855, SAG0330_RS120645, SAG0330_RS112775, WP_000734875.1, WP_000196883.1, QOR44_RS03030, gyrB, SAG0330_RS113300, SAG0330_RS116830, WP_000246611.1, SAG0330_RS117790, SAG0330_RS116490, SAG0330_RS114875, SAG0330_RS115125, WP_001152975.1, SAG0330_RS121405, WP_000221690.1, SAG0330_RS119860, SAG0330_RS118870, SAG0330_RS115510, SAG0330_RS120450, SAG0330_RS119960, SAG0330_RS117860, SAG0330_RS117795, QOR44_RS07790, SAG0330_RS121400, WP_001231960.1, SAG0330_RS122390, SAG0330_RS120880, SAG0330_RS122395, SAG0330_RS121705, SAG0330_RS122065, SAG0330_RS120350, SAG0330_RS121840, SAG0330_RS121770, SAG0330_RS119800, SAG0330_RS119565, SAG0330_RS114810, SAG0330_RS113955, SAG0330_RS113970, SAG0330_RS113880, SAG0330_RS114150, SAG0330_RS120255, SAG0330_RS113995, SAG0330_RS113950, SAG0330_RS114440, SAG0330_RS113960, SAG0330_RS112480, SAG0330_RS113905, SAG0330_RS121270, SAG0330_RS119650, SAG0330_RS115340, SAG0330_RS114225, SAG0330_RS113875, SAG0330_RS117515, SAG0330_RS117490, SAG0330_RS113915, SAG0330_RS122070, fmt, SAG0330_RS119305, SAG0330_RS112160, SAG0330_RS112555, SAG0330_RS119915, SAG0330_RS119350, SAG0330_RS118640, SAG0330_RS114450, SAG0330_RS122480, SAG0330_RS112550, SAG0330_RS113885, SAG0330_RS120885, SAG0330_RS119570, SAG0330_RS112490, SAG0330_RS113925, SAG0330_RS115000, SAG0330_RS119555, SAG0330_RS117545, SAG0330_RS113930, SAG0330_RS120245, SAG0330_RS114010, SAG0330_RS120540, SAG0330_RS116205, SAG0330_RS121850, SAG0330_RS121150, SAG0330_RS113890, SAG0330_RS117300, SAG0330_RS121155, SAG0330_RS119535, SAG0330_RS113910, SAG0330_RS113965, SAG0330_RS119560, SAG0330_RS112785, SAG0330_RS113935, SAG0330_RS120875, SAG0330_RS117540, SAG0330_RS113130, SAG0330_RS113975, SAG0330_RS113455, SAG0330_RS114000, SAG0330_RS113900, SAG0330_RS114445, SAG0330_RS112430, SAG0330_RS113945, SAG0330_RS121075, SAG0330_RS113895, SAG0330_RS113940, SAG0330_RS119665, SAG0330_RS113920, SAG0330_RS116395, SAG0330_RS112165, SAG0330_RS115075, SAG0330_RS114850, SAG0330_RS112335, SAG0330_RS114870, SAG0330_RS112400, SAG0330_RS114855, rpoD, SAG0330_RS112770, SAG0330_RS117310, SAG0330_RS117315, WP_000754611.1, SAG0330_RS119025, SAG0330_RS114005, SAG0330_RS119170